# Biosynthesis of cofactors - Thauera chlorobenzoica (part 1 of 2)
KEGG pathway tcl01240
Organism: Thauera chlorobenzoica (Prokaryotes > Bacteria > Betaproteobacteria > Thauera)
Derived from the reference map by orthology, which does not show that the pathway is active here.
Class: Pathway map

[Heme biosynthesis, plants and bacteria, glutamate => heme (module M00121, complete in this genome)]
1) L-Glutamate => L-Glutamyl-tRNA(Glu). tRNA(Glu) + L-Glutamate + ATP <=> L-Glutamyl-tRNA(Glu) + Diphosphate + AMP (R05578, EC 6.1.1.17). Catalysed by glutamyl-tRNA synthetase: Tchl_2229.
2) L-Glutamyl-tRNA(Glu) => (S)-4-Amino-5-oxopentanoate. L-Glutamyl-tRNA(Glu) + NADPH + H+ <=> (S)-4-Amino-5-oxopentanoate + tRNA(Glu) + NADP+ (R04109, EC 1.2.1.70). Catalysed by glutamyl-tRNA reductase: Tchl_1021.
3) (S)-4-Amino-5-oxopentanoate => 5-Aminolevulinate. 5-Aminolevulinate <=> (S)-4-Amino-5-oxopentanoate (R02272, EC 5.4.3.8). Catalysed by glutamate-1-semialdehyde 2,1-aminomutase: Tchl_0507.
4) 5-Aminolevulinate => Porphobilinogen. 2 5-Aminolevulinate <=> Porphobilinogen + 2 H2O (R00036, EC 4.2.1.24). Catalysed by porphobilinogen synthase: Tchl_3327.
5) Porphobilinogen => Hydroxymethylbilane. 4 Porphobilinogen + H2O <=> Hydroxymethylbilane + 4 Ammonia (R00084, EC 2.5.1.61). Catalysed by hydroxymethylbilane synthase: Tchl_1830.
6) Hydroxymethylbilane => Uroporphyrinogen III. Hydroxymethylbilane <=> Uroporphyrinogen III + H2O (R03165, EC 4.2.1.75). Catalysed by uroporphyrinogen-III synthase: Tchl_1831.
7) Uroporphyrinogen III => Coproporphyrinogen III. Uroporphyrinogen III <=> Coproporphyrinogen III + 4 CO2 (R03197, EC 4.1.1.37). Catalysed by uroporphyrinogen decarboxylase: Tchl_3447.
8) Coproporphyrinogen III => Protoporphyrinogen IX. Coproporphyrinogen III + Oxygen <=> Protoporphyrinogen IX + 2 CO2 + 2 H2O (R03220, EC 1.3.3.3). Catalysed by coproporphyrinogen III oxidase: Tchl_1833. Alternatively: Coproporphyrinogen III + 2 S-Adenosyl-L-methionine <=> Protoporphyrinogen IX + 2 CO2 + 2 L-Methionine + 2 5'-Deoxyadenosine (R06895, EC 1.3.98.3). Catalysed by oxygen-independent coproporphyrinogen III oxidase: Tchl_3212.
9) Protoporphyrinogen IX => Protoporphyrin. Protoporphyrinogen IX + 3 Acceptor <=> Protoporphyrin + 3 Reduced acceptor (R12605, EC 1.3.99.-). Catalysed by protoporphyrinogen IX oxidase: Tchl_0475.
10) Protoporphyrin => Heme. Protoporphyrin + Fe2+ <=> Heme + 2 H+ (R00310, EC 4.98.1.1). Catalysed by protoporphyrin/coproporphyrin ferrochelatase: Tchl_2961.

[Cobalamin biosynthesis, cobyrinate a,c-diamide => cobalamin (module M00122, complete in this genome)]
1) Cob(II)yrinate a,c diamide => Adenosyl cobyrinate a,c diamide. 2 ATP + 2 Cob(II)yrinate a,c diamide + [Reduced NADPH---hemoprotein reductase] <=> 2 Triphosphate + 2 Adenosyl cobyrinate a,c diamide + [Oxidized NADPH---hemoprotein reductase] (R12184, EC 2.5.1.17). Catalysed by cob(I)alamin adenosyltransferase: Tchl_3295; cob(I)alamin adenosyltransferase: Tchl_1245.
2) Adenosyl cobyrinate a,c diamide => Adenosyl cobyrinate hexaamide. Adenosyl cobyrinate a,c diamide + 4 L-Glutamine + 4 ATP + 4 H2O <=> Adenosyl cobyrinate hexaamide + 4 L-Glutamate + 4 Orthophosphate + 4 ADP (R05225, EC 6.3.5.10). Catalysed by adenosylcobyric acid synthase: Tchl_0469.
3) Adenosyl cobyrinate hexaamide => Adenosyl cobinamide. ATP + Adenosyl cobyrinate hexaamide + (R)-1-Aminopropan-2-ol <=> ADP + Orthophosphate + Adenosyl cobinamide (R07302, EC 6.3.1.10). Catalysed by cobalamin biosynthesis protein CobC: Tchl_0467; adenosylcobinamide-phosphate synthase: Tchl_0468, Tchl_2533.
4) Adenosyl cobinamide => Adenosyl cobinamide phosphate. Adenosyl cobinamide + ATP <=> Adenosyl cobinamide phosphate + ADP (R05221, EC 2.7.1.156). Catalysed by adenosylcobinamide kinase / adenosylcobinamide-phosphate guanylyltransferase: Tchl_1241. Alternatively: Adenosyl cobinamide + GTP <=> Adenosyl cobinamide phosphate + GDP (R06558, EC 2.7.1.156). Catalysed by adenosylcobinamide kinase / adenosylcobinamide-phosphate guanylyltransferase: Tchl_1241.
Alternative to steps 3-4: Adenosyl cobyrinate hexaamide => Adenosyl cobinamide phosphate. Adenosyl cobyrinate hexaamide + D-1-Aminopropan-2-ol O-phosphate + ATP <=> Adenosyl cobinamide phosphate + ADP + Orthophosphate (R06529, EC 6.3.1.10). Catalysed by cobalamin biosynthesis protein CobC: Tchl_0467; adenosylcobinamide-phosphate synthase: Tchl_0468, Tchl_2533.
5) Adenosyl cobinamide phosphate => Adenosine-GDP-cobinamide. Adenosyl cobinamide phosphate + GTP <=> Adenosine-GDP-cobinamide + Diphosphate (R05222, EC 2.7.7.62). Catalysed by adenosylcobinamide kinase / adenosylcobinamide-phosphate guanylyltransferase: Tchl_1241.
6) New starting compound: Dimethylbenzimidazole => N1-(5-Phospho-alpha-D-ribosyl)-5,6-dimethylbenzimidazole. Nicotinate D-ribonucleotide + Dimethylbenzimidazole <=> Nicotinate + N1-(5-Phospho-alpha-D-ribosyl)-5,6-dimethylbenzimidazole + H+ (R04148, EC 2.4.2.21). Catalysed by nicotinate-nucleotide--dimethylbenzimidazole phosphoribosyltransferase: Tchl_1239.
7) N1-(5-Phospho-alpha-D-ribosyl)-5,6-dimethylbenzimidazole => alpha-Ribazole. N1-(5-Phospho-alpha-D-ribosyl)-5,6-dimethylbenzimidazole + H2O <=> alpha-Ribazole + Orthophosphate (R04594, EC 3.1.3.73). Catalysed by alpha-ribazole phosphatase: Tchl_1230.
8) Adenosine-GDP-cobinamide + alpha-Ribazole => Cobamide coenzyme. Cobamide coenzyme + GMP <=> Adenosine-GDP-cobinamide + alpha-Ribazole (R05223, EC 2.7.8.26). Catalysed by adenosylcobinamide-GDP ribazoletransferase: Tchl_1237.

[Pimeloyl-ACP biosynthesis, BioC-BioH pathway, malonyl-ACP => pimeloyl-ACP (module M00572, complete in this genome)]
1) Malonyl-[acyl-carrier protein] => Malonyl-[acp] methyl ester. S-Adenosyl-L-methionine + Malonyl-[acyl-carrier protein] <=> S-Adenosyl-L-homocysteine + Malonyl-[acp] methyl ester (R09543, EC 2.1.1.197). Catalysed by malonyl-CoA O-methyltransferase: Tchl_2755, Tchl_3325.
2) Malonyl-[acp] methyl ester => 3-Ketoglutaryl-[acp] methyl ester. Malonyl-[acp] methyl ester + Malonyl-[acyl-carrier protein] <=> 3-Ketoglutaryl-[acp] methyl ester + CO2 + Acyl-carrier protein (R10115, EC 2.3.1.179, 2.3.1.41). Catalysed by 3-oxoacyl-[acyl-carrier-protein] synthase I: Tchl_0735; 3-oxoacyl-[acyl-carrier-protein] synthase II: Tchl_0745, Tchl_2392.
3) 3-Ketoglutaryl-[acp] methyl ester => 3-Hydroxyglutaryl-[acp] methyl ester. 3-Ketoglutaryl-[acp] methyl ester + NADPH + H+ <=> 3-Hydroxyglutaryl-[acp] methyl ester + NADP+ (R10116, EC 1.1.1.100). Catalysed by 3-oxoacyl-[acyl-carrier protein] reductase: Tchl_0732, Tchl_2154, Tchl_2390.
4) 3-Hydroxyglutaryl-[acp] methyl ester => Enoylglutaryl-[acp] methyl ester. 3-Hydroxyglutaryl-[acp] methyl ester <=> Enoylglutaryl-[acp] methyl ester + H2O (R10117, EC 4.2.1.59). Catalysed by 3-hydroxyacyl-[acyl-carrier-protein] dehydratase: Tchl_0741, Tchl_2761.
5) Enoylglutaryl-[acp] methyl ester => Glutaryl-[acp] methyl ester. Enoylglutaryl-[acp] methyl ester + NADPH + H+ <=> Glutaryl-[acp] methyl ester + NADP+ (R10118, EC 1.3.1.10). Catalysed by enoyl-[acyl-carrier protein] reductase I: Tchl_0768, Tchl_2550.
6) Glutaryl-[acp] methyl ester => 3-Ketopimeloyl-[acp] methyl ester. Glutaryl-[acp] methyl ester + Malonyl-[acyl-carrier protein] <=> 3-Ketopimeloyl-[acp] methyl ester + CO2 + Acyl-carrier protein (R10119, EC 2.3.1.179, 2.3.1.41). Catalysed by 3-oxoacyl-[acyl-carrier-protein] synthase I: Tchl_0735; 3-oxoacyl-[acyl-carrier-protein] synthase II: Tchl_0745, Tchl_2392.
7) 3-Ketopimeloyl-[acp] methyl ester => 3-Hydroxypimeloyl-[acp] methyl ester. 3-Ketopimeloyl-[acp] methyl ester + NADPH + H+ <=> 3-Hydroxypimeloyl-[acp] methyl ester + NADP+ (R10120, EC 1.1.1.100). Catalysed by 3-oxoacyl-[acyl-carrier protein] reductase: Tchl_0732, Tchl_2154, Tchl_2390.
8) 3-Hydroxypimeloyl-[acp] methyl ester => Enoylpimeloyl-[acp] methyl ester. 3-Hydroxypimeloyl-[acp] methyl ester <=> Enoylpimeloyl-[acp] methyl ester + H2O (R10121, EC 4.2.1.59). Catalysed by 3-hydroxyacyl-[acyl-carrier-protein] dehydratase: Tchl_0741, Tchl_2761.
9) Enoylpimeloyl-[acp] methyl ester => Pimeloyl-[acyl-carrier protein] methyl ester. Enoylpimeloyl-[acp] methyl ester + NADPH + H+ <=> Pimeloyl-[acyl-carrier protein] methyl ester + NADP+ (R10122, EC 1.3.1.10). Catalysed by enoyl-[acyl-carrier protein] reductase I: Tchl_0768, Tchl_2550.
10) Pimeloyl-[acyl-carrier protein] methyl ester => Pimeloyl-[acyl-carrier protein]. Pimeloyl-[acyl-carrier protein] methyl ester + H2O <=> Pimeloyl-[acyl-carrier protein] + Methanol (R09725, EC 3.1.1.85). Catalysed by pimeloyl-[acyl-carrier protein] methyl ester esterase: Tchl_2754.

[Pyrimidine ribonucleotide biosynthesis, UMP => UDP/UTP,CDP/CTP (module M00052, complete in this genome)]
1) UMP <=> UDP. ATP + UMP <=> ADP + UDP (R00158, EC 2.7.4.22). Catalysed by uridylate kinase: Tchl_2770.
2) UDP <=> UTP. ATP + UDP <=> ADP + UTP (R00156, EC 2.7.4.6). Catalysed by nucleoside-diphosphate kinase: Tchl_0949.
3) UTP => CTP. ATP + UTP + Ammonia <=> ADP + Orthophosphate + CTP (R00571, EC 6.3.4.2). Catalysed by CTP synthase: Tchl_2167. Alternatively: ATP + UTP + L-Glutamine + H2O <=> ADP + Orthophosphate + CTP + L-Glutamate (R00573, EC 6.3.4.2). Catalysed by CTP synthase: Tchl_2167.
4) CTP <=> CDP. ATP + CDP <=> ADP + CTP (R00570, EC 2.7.4.6). Catalysed by nucleoside-diphosphate kinase: Tchl_0949.

[NAD biosynthesis, aspartate => quinolinate => NAD (module M00115, complete in this genome)]
1) L-Aspartate => Iminoaspartate. L-Aspartate + Oxygen <=> Iminoaspartate + Hydrogen peroxide (R00481, EC 1.4.3.16). Catalysed by L-aspartate oxidase: Tchl_2394.
2) Iminoaspartate => Quinolinate. Quinolinate + 2 H2O + Orthophosphate <=> Iminoaspartate + Glycerone phosphate (R04292, EC 2.5.1.72). Catalysed by quinolinate synthase: Tchl_0550.
3) Quinolinate => Nicotinate D-ribonucleotide. Nicotinate D-ribonucleotide + Diphosphate + CO2 <=> Quinolinate + 5-Phospho-alpha-D-ribose 1-diphosphate (R03348, EC 2.4.2.19). Catalysed by nicotinate-nucleotide pyrophosphorylase (carboxylating): Tchl_2906, Tchl_3071.
4) Nicotinate D-ribonucleotide => Deamino-NAD+. ATP + Nicotinate D-ribonucleotide <=> Diphosphate + Deamino-NAD+ (R03005, EC 2.7.7.18). Catalysed by nicotinate-nucleotide adenylyltransferase: Tchl_1272.
5) Deamino-NAD+ => NAD+. ATP + Deamino-NAD+ + L-Glutamine + H2O <=> AMP + Diphosphate + NAD+ + L-Glutamate (R00257, EC 6.3.5.1). Catalysed by NAD+ synthase (glutamine-hydrolysing): Tchl_2916.

[Coenzyme A biosynthesis, pantothenate => CoA (module M00120, complete in this genome)]
1) Pantothenate => D-4'-Phosphopantothenate. ATP + Pantothenate <=> ADP + D-4'-Phosphopantothenate (R03018, EC 2.7.1.33). Catalysed by type III pantothenate kinase: Tchl_0542.
2) D-4'-Phosphopantothenate => (R)-4'-Phosphopantothenoyl-L-cysteine. CTP + D-4'-Phosphopantothenate + L-Cysteine <=> CMP + Diphosphate + (R)-4'-Phosphopantothenoyl-L-cysteine (R04231, EC 6.3.2.5). Catalysed by phosphopantothenoylcysteine decarboxylase / phosphopantothenate---cysteine ligase: Tchl_3242.
3) (R)-4'-Phosphopantothenoyl-L-cysteine => Pantetheine 4'-phosphate. (R)-4'-Phosphopantothenoyl-L-cysteine <=> Pantetheine 4'-phosphate + CO2 (R03269, EC 4.1.1.36). Catalysed by phosphopantothenoylcysteine decarboxylase / phosphopantothenate---cysteine ligase: Tchl_3242.
4) Pantetheine 4'-phosphate => Dephospho-CoA. ATP + Pantetheine 4'-phosphate <=> Diphosphate + Dephospho-CoA (R03035, EC 2.7.7.3). Catalysed by pantetheine-phosphate adenylyltransferase: Tchl_0579.
5) Dephospho-CoA => CoA. ATP + Dephospho-CoA <=> ADP + CoA (R00130, EC 2.7.1.24). Catalysed by dephospho-CoA kinase: Tchl_0539.

[Biotin biosynthesis, pimeloyl-ACP/CoA => biotin (module M00123, complete in this genome)]
1) Pimeloyl-[acyl-carrier protein] => 8-Amino-7-oxononanoate. Pimeloyl-[acyl-carrier protein] + L-Alanine <=> 8-Amino-7-oxononanoate + Acyl-carrier protein + CO2 (R10124, EC 2.3.1.47). Catalysed by 8-amino-7-oxononanoate synthase: Tchl_2753.
2) New starting compound: Pimeloyl-CoA => 8-Amino-7-oxononanoate. Pimeloyl-CoA + L-Alanine <=> 8-Amino-7-oxononanoate + CoA + CO2 (R03210, EC 2.3.1.47). Catalysed by 8-amino-7-oxononanoate synthase: Tchl_2753.
3) 8-Amino-7-oxononanoate => 7,8-Diaminononanoate. S-Adenosyl-L-methionine + 8-Amino-7-oxononanoate <=> S-Adenosyl-4-methylthio-2-oxobutanoate + 7,8-Diaminononanoate (R03231, EC 2.6.1.62). Catalysed by adenosylmethionine---8-amino-7-oxononanoate aminotransferase: Tchl_2752.
4) 7,8-Diaminononanoate => Dethiobiotin. ATP + 7,8-Diaminononanoate + CO2 <=> ADP + Orthophosphate + Dethiobiotin (R03182, EC 6.3.3.3). Catalysed by dethiobiotin synthetase: Tchl_2756.
5) Dethiobiotin => Biotin. Dethiobiotin + Sulfur donor + 2 S-Adenosyl-L-methionine + 2 e- + 2 H+ <=> Biotin + 2 L-Methionine + 2 5'-Deoxyadenosine (R01078, EC 2.8.1.6). Catalysed by biotin synthase: Tchl_3324.

[Molybdenum cofactor biosynthesis, GTP => molybdenum cofactor (module M00880, complete in this genome)]
1) GTP => (8S)-3',8-Cyclo-7,8-dihydroguanosine 5'-triphosphate. GTP + S-Adenosyl-L-methionine + Reduced acceptor <=> (8S)-3',8-Cyclo-7,8-dihydroguanosine 5'-triphosphate + 5'-Deoxyadenosine + L-Methionine + Acceptor (R09394, EC 4.1.99.22). Catalysed by GTP 3',8-cyclase: Tchl_2369.
2) (8S)-3',8-Cyclo-7,8-dihydroguanosine 5'-triphosphate => Precursor Z. (8S)-3',8-Cyclo-7,8-dihydroguanosine 5'-triphosphate + H2O <=> Precursor Z + Diphosphate (R11372, EC 4.6.1.17). Catalysed by cyclic pyranopterin monophosphate synthase: Tchl_1940.
3) Precursor Z => Molybdopterin. Precursor Z + 2 Thiocarboxy-[sulfur-carrier protein] <=> Molybdopterin + 2 Sulfur-carrier protein (R09395, EC 2.8.1.12). Catalysed by molybdopterin synthase catalytic subunit: Tchl_2331.
4) Molybdopterin => Adenylated molybdopterin. ATP + Molybdopterin <=> Diphosphate + Adenylated molybdopterin (R09726, EC 2.7.7.75). Catalysed by molybdopterin adenylyltransferase: Tchl_3301.
5) Adenylated molybdopterin => Molybdoenzyme molybdenum cofactor. Adenylated molybdopterin + Molybdate <=> Molybdoenzyme molybdenum cofactor + AMP + H2O (R09735, EC 2.10.1.1). Catalysed by molybdopterin molybdotransferase: Tchl_2329, Tchl_3330.

[Adenine ribonucleotide biosynthesis, IMP => ADP,ATP (module M00049, complete in this genome)]
1) IMP => N6-(1,2-Dicarboxyethyl)-AMP. GTP + IMP + L-Aspartate <=> GDP + Orthophosphate + N6-(1,2-Dicarboxyethyl)-AMP (R01135, EC 6.3.4.4). Catalysed by adenylosuccinate synthase: Tchl_0964.
2) N6-(1,2-Dicarboxyethyl)-AMP => AMP. N6-(1,2-Dicarboxyethyl)-AMP <=> Fumarate + AMP (R01083, EC 4.3.2.2). Catalysed by adenylosuccinate lyase: Tchl_0922.
3) AMP => ADP. ATP + AMP <=> 2 ADP (R00127, EC 2.7.4.3). Catalysed by adenylate kinase: Tchl_3150.
4) ADP => ATP. ATP + NDP <=> ADP + Nucleoside triphosphate (R00331, EC 2.7.4.6). Catalysed by nucleoside-diphosphate kinase: Tchl_0949.

[Lipoic acid biosynthesis, plants and bacteria, octanoyl-ACP => dihydrolipoyl-E2/H (module M00881, complete in this genome)]
1) Octanoyl-[acp] => [Lipoyl-carrier protein E2]-N6-octanoyl-L-lysine. Octanoyl-[acp] + Lipoyl-carrier protein E2 <=> [Lipoyl-carrier protein E2]-N6-octanoyl-L-lysine + Acyl-carrier protein (R12427, EC 2.3.1.181). Catalysed by lipoyl(octanoyl) transferase: Tchl_0153.
2) [Lipoyl-carrier protein E2]-N6-octanoyl-L-lysine => Enzyme N6-(dihydrolipoyl)lysine. [Lipoyl-carrier protein E2]-N6-octanoyl-L-lysine + [Fe-S] cluster scaffold protein carrying a [4Fe-4S]2+ cluster + 2 S-Adenosyl-L-methionine + 2 Reduced [2Fe-2S] ferredoxin + 8 H+ <=> Enzyme N6-(dihydrolipoyl)lysine + [Fe-S] cluster scaffold protein + 2 Hydrogen sulfide + 4 Fe2+ + 2 L-Methionine + 2 5'-Deoxyadenosine + 2 Oxidized [2Fe-2S] ferredoxin (R12423, EC 2.8.1.8). Catalysed by lipoyl synthase: Tchl_0154.
3) From the substrate of step 1: Octanoyl-[acp] => [Glycine cleavage system H]-N6-octanoyl-L-lysine. Octanoyl-[acp] + Glycine cleavage system H <=> [Glycine cleavage system H]-N6-octanoyl-L-lysine + Acyl-carrier protein (R12428, EC 2.3.1.181). Catalysed by lipoyl(octanoyl) transferase: Tchl_0153.
4) [Glycine cleavage system H]-N6-octanoyl-L-lysine => Dihydrolipoylprotein. [Glycine cleavage system H]-N6-octanoyl-L-lysine + [Fe-S] cluster scaffold protein carrying a [4Fe-4S]2+ cluster + 2 S-Adenosyl-L-methionine + 2 Reduced [2Fe-2S] ferredoxin + 8 H+ <=> Dihydrolipoylprotein + [Fe-S] cluster scaffold protein + 2 Hydrogen sulfide + 4 Fe2+ + 2 L-Methionine + 2 5'-Deoxyadenosine + 2 Oxidized [2Fe-2S] ferredoxin (R12424, EC 2.8.1.8). Catalysed by lipoyl synthase: Tchl_0154.

[Glutathione biosynthesis, glutamate => glutathione (module M00118, complete in this genome)]
1) L-Glutamate => gamma-L-Glutamyl-L-cysteine. ATP + L-Glutamate + L-Cysteine <=> ADP + Orthophosphate + gamma-L-Glutamyl-L-cysteine (R00894, EC 6.3.2.2). Catalysed by glutamate---cysteine ligase: Tchl_1346.
2) gamma-L-Glutamyl-L-cysteine => Glutathione. ATP + gamma-L-Glutamyl-L-cysteine + Glycine <=> ADP + Orthophosphate + Glutathione (R00497, EC 6.3.2.3). Catalysed by glutathione synthase: Tchl_1347.

[Cobalamin biosynthesis, anaerobic, uroporphyrinogen III => sirohydrochlorin => cobyrinate a,c-diamide (module M00924, partly present)]
1) Uroporphyrinogen III => Precorrin 2. 2 S-Adenosyl-L-methionine + Uroporphyrinogen III <=> 2 S-Adenosyl-L-homocysteine + Precorrin 2 (R03194, EC 2.1.1.107). Catalysed by uroporphyrin-III C-methyltransferase: Tchl_2590.
2) Precorrin 2 => Sirohydrochlorin. Reaction R03947. No gene is listed for this step.
3) Sirohydrochlorin => Cobalt-sirohydrochlorin. Sirohydrochlorin + Cobalt ion <=> Cobalt-sirohydrochlorin + 2 H+ (R05807, EC 4.99.1.3). Catalysed by sirohydrochlorin cobaltochelatase: Tchl_1254, Tchl_1784.
4) Cobalt-sirohydrochlorin => Cobalt-factor III. Cobalt-sirohydrochlorin + S-Adenosyl-L-methionine <=> Cobalt-factor III + S-Adenosyl-L-homocysteine (R05808, EC 2.1.1.151). Catalysed by precorrin-2/cobalt-factor-2 C20-methyltransferase: Tchl_1250.
5) Cobalt-factor III => Cobalt-precorrin 4. S-Adenosyl-L-methionine + Cobalt-factor III + Reduced acceptor <=> S-Adenosyl-L-homocysteine + Cobalt-precorrin 4 + Acceptor (R11580, EC 2.1.1.272). Catalysed by precorrin-3B C17-methyltransferase / cobalt-factor III methyltransferase: Tchl_1248.
6) Cobalt-precorrin 4 => Cobalt-precorrin 5A. Cobalt-precorrin 4 + S-Adenosyl-L-methionine <=> Cobalt-precorrin 5A + S-Adenosyl-L-homocysteine (R05810, EC 2.1.1.271). Catalysed by precorrin-4/cobalt-precorrin-4 C11-methyltransferase: Tchl_1255.
7) Cobalt-precorrin 5A => Cobalt-precorrin 5B. Cobalt-precorrin 5A + H2O <=> Cobalt-precorrin 5B + Acetaldehyde (R07772, EC 3.7.1.12). Catalysed by cobalt-precorrin 5A hydrolase: Tchl_1249.
8) Cobalt-precorrin 5B => Cobalt-precorrin 6. Cobalt-precorrin 5B + S-Adenosyl-L-methionine <=> Cobalt-precorrin 6 + S-Adenosyl-L-homocysteine (R07773, EC 2.1.1.195). Catalysed by cobalt-precorrin-5B (C1)-methyltransferase: Tchl_1252.
9) Cobalt-precorrin 6 => Cobalt-dihydro-precorrin 6. Reaction R05812. No gene is listed for this step.
10) Cobalt-dihydro-precorrin 6 => Cobalt-precorrin 7. Cobalt-dihydro-precorrin 6 + S-Adenosyl-L-methionine <=> Cobalt-precorrin 7 + S-Adenosyl-L-homocysteine + CO2 (R07774, EC 2.1.1.196). Catalysed by precorrin-6B C5,15-methyltransferase / cobalt-precorrin-6B C5,C15-methyltransferase: Tchl_1251.
11) Cobalt-precorrin 7 => Cobalt-precorrin 8. Cobalt-precorrin 7 + S-Adenosyl-L-methionine <=> Cobalt-precorrin 8 + S-Adenosyl-L-homocysteine (R07775, EC 2.1.1.289). Catalysed by precorrin-6B C5,15-methyltransferase / cobalt-precorrin-6B C5,C15-methyltransferase: Tchl_1251.
12) Cobalt-precorrin 8 <=> Cobyrinate (R05814, EC 5.4.99.60). Catalysed by precorrin-8X/cobalt-precorrin-8 methylmutase: Tchl_1253.
13) Cobyrinate => Cob(II)yrinate a,c diamide. Cobyrinate + 2 L-Glutamine + 2 ATP + 2 H2O <=> Cob(II)yrinate a,c diamide + 2 L-Glutamate + 2 ADP + 2 Orthophosphate (R05815, EC 6.3.5.11). Catalysed by cobyrinic acid a,c-diamide synthase: Tchl_1247.

[Riboflavin biosynthesis, plants and bacteria, GTP => riboflavin/FMN/FAD (module M00125, partly present)]
1) GTP => 2,5-Diamino-6-(5-phospho-D-ribosylamino)pyrimidin-4(3H)-one. GTP + 4 H2O <=> Formate + 2,5-Diamino-6-(5-phospho-D-ribosylamino)pyrimidin-4(3H)-one + 2 Orthophosphate (R00425, EC 3.5.4.25). Catalysed by GTP cyclohydrolase II: Tchl_2368, Tchl_3070; 3,4-dihydroxy 2-butanone 4-phosphate synthase / GTP cyclohydrolase II: Tchl_1195.
2) 2,5-Diamino-6-(5-phospho-D-ribosylamino)pyrimidin-4(3H)-one => 5-Amino-6-(5'-phosphoribosylamino)uracil. 2,5-Diamino-6-(5-phospho-D-ribosylamino)pyrimidin-4(3H)-one + H2O <=> 5-Amino-6-(5'-phosphoribosylamino)uracil + Ammonia (R03459, EC 3.5.4.26). Catalysed by diaminohydroxyphosphoribosylaminopyrimidine deaminase / 5-amino-6-(5-phosphoribosylamino)uracil reductase: Tchl_3311.
3) 5-Amino-6-(5'-phosphoribosylamino)uracil => 5-Amino-6-(5'-phospho-D-ribitylamino)uracil. 5-Amino-6-(5'-phospho-D-ribitylamino)uracil + NADP+ <=> 5-Amino-6-(5'-phosphoribosylamino)uracil + NADPH + H+ (R03458, EC 1.1.1.193). Catalysed by diaminohydroxyphosphoribosylaminopyrimidine deaminase / 5-amino-6-(5-phosphoribosylamino)uracil reductase: Tchl_3311.
4) 5-Amino-6-(5'-phospho-D-ribitylamino)uracil => 5-Amino-6-(1-D-ribitylamino)uracil. Reaction R07280. No gene is listed for this step.
5) New starting compound: D-Ribulose 5-phosphate => L-3,4-Dihydroxybutan-2-one 4-phosphate. D-Ribulose 5-phosphate <=> L-3,4-Dihydroxybutan-2-one 4-phosphate + Formate (R07281, EC 4.1.99.12). Catalysed by 3,4-dihydroxy 2-butanone 4-phosphate synthase / GTP cyclohydrolase II: Tchl_1195.
6) 5-Amino-6-(1-D-ribitylamino)uracil + L-3,4-Dihydroxybutan-2-one 4-phosphate => 6,7-Dimethyl-8-(D-ribityl)lumazine. 5-Amino-6-(1-D-ribitylamino)uracil + L-3,4-Dihydroxybutan-2-one 4-phosphate <=> 6,7-Dimethyl-8-(D-ribityl)lumazine + 2 H2O + Orthophosphate (R04457, EC 2.5.1.78). Catalysed by 6,7-dimethyl-8-ribityllumazine synthase: Tchl_1194.
7) 6,7-Dimethyl-8-(D-ribityl)lumazine => Riboflavin. 2 6,7-Dimethyl-8-(D-ribityl)lumazine <=> Riboflavin + 5-Amino-6-(1-D-ribitylamino)uracil (R00066, EC 2.5.1.9). Catalysed by riboflavin synthase: Tchl_1196.
8) Riboflavin => FMN. ATP + Riboflavin <=> ADP + FMN (R00549, EC 2.7.1.26). Catalysed by riboflavin kinase / FMN adenylyltransferase: Tchl_2488.
9) FMN => FAD. ATP + FMN <=> Diphosphate + FAD (R00161, EC 2.7.7.2). Catalysed by riboflavin kinase / FMN adenylyltransferase: Tchl_2488.

[Ubiquinone biosynthesis, prokaryotes, chorismate (+ polyprenyl-PP) => ubiquinol (module M00117, partly present)]
1) Chorismate <=> 4-Hydroxybenzoate. Reaction R01302. No gene is listed for this step.
2) 4-Hydroxybenzoate + all-trans-Polyprenyl diphosphate => 4-Hydroxy-3-polyprenylbenzoate. all-trans-Polyprenyl diphosphate + 4-Hydroxybenzoate <=> 4-Hydroxy-3-polyprenylbenzoate + Diphosphate (R05000, EC 2.5.1.39). Catalysed by 4-hydroxybenzoate polyprenyltransferase: Tchl_0721.
3) 4-Hydroxy-3-polyprenylbenzoate => 2-Polyprenylphenol. 2-Polyprenylphenol + CO2 <=> 4-Hydroxy-3-polyprenylbenzoate (R04985, EC 4.1.1.98). Catalysed by 4-hydroxy-3-polyprenylbenzoate decarboxylase: Tchl_0725; flavin prenyltransferase: Tchl_1913, Tchl_3081, Tchl_3089.
4) 2-Polyprenylphenol => 2-Polyprenyl-6-hydroxyphenol. 2-Polyprenylphenol + NADPH + H+ + Oxygen <=> 2-Polyprenyl-6-hydroxyphenol + NADP+ + H2O (R08768, EC 1.14.13.240). Catalysed by 2-polyprenylphenol 6-hydroxylase: Tchl_0531.
5) 2-Polyprenyl-6-hydroxyphenol => 2-Polyprenyl-6-methoxyphenol. 2-Polyprenyl-6-hydroxyphenol + S-Adenosyl-L-methionine <=> 2-Polyprenyl-6-methoxyphenol + S-Adenosyl-L-homocysteine (R08769, EC 2.1.1.222). Catalysed by 2-polyprenyl-6-hydroxyphenyl methylase / 3-demethylubiquinone-9 3-methyltransferase: Tchl_2965.
